Valine, leucine, and isoleucine metabolism in Treponema succinifaciens DSM 2489
Subsystem of EMBL GEMs Treponema succinifaciens DSM 2489, a genome-scale metabolic model of Treponema succinifaciens DSM 2489. It holds 15 reactions and 11 genes.
The model file names no subsystems; reactions are grouped by the subsystem or pathway that their identifiers have in BiGG, VMH, KEGG or MetaCyc, so a group may be only a fragment of its pathway.

1. Dihydroxy-acid dehydratase (2,3-dihydroxy-3-methylbutanoate) (DHAD1), EC 4.2.1.9
   (R)-2,3-Dihydroxy-3-methylbutanoate -> 3-Methyl-2-oxobutanoate + H2O  (cytosol)
   Genes: ilvD [WP_013702182_1]

2. 2-isopropylmalate synthase (IPPS), EC 2.3.3.13
   3-Methyl-2-oxobutanoate + Acetyl-CoA + H2O -> 3-Carboxy-3-hydroxy-4-methylpentanoate + CoA + H+  (cytosol)
   Genes: cimA [WP_013701051_1] or WP_041612316.1

3. 2-isopropylmalate hydratase (IPPMIb), EC 4.2.1.33
   2-Isopropylmaleate + H2O <-> 3-Carboxy-3-hydroxy-4-methylpentanoate  (cytosol)
   Genes: TRESU_RS07020 [WP_013701559_1] and TRESU_RS07025 [WP_013701560_1]

4. Valine transaminase (VALTA), EC 2.6.1.6
   2-Oxoglutarate + L-Valine <-> 3-Methyl-2-oxobutanoate + L-Glutamate  (cytosol)
   Genes: TRESU_RS10980 [WP_013702282_1]

5. Valine-pyruvate aminotransferase (VPAMTr), EC 2.6.1.66
   3-Methyl-2-oxobutanoate + L-Alanine -> Pyruvate + L-Valine  (cytosol)
   Genes: TRESU_RS10760 [WP_013702238_1]

6. 2-aceto-2-hydroxybutanoate synthase (ACHBS), EC 2.2.1.6
   2-Oxobutanoate + H+ + Pyruvate -> (S)-2-Aceto-2-hydroxybutanoate + CO2  (cytosol)
   Genes: ilvN [WP_013700641_1] and ilvB [WP_013702181_1]

7. Ketol-acid reductoisomerase (2-Acetolactate) (KARA2), EC 1.1.1.86
   (S)-2-Aceto-2-hydroxybutanoate + H+ + NADPH <-> (R)-2,3-Dihydroxy-3-methylpentanoate + NADP+  (cytosol)
   Genes: ilvC [WP_013701026_1]

8. Dihydroxy-acid dehydratase (2,3-dihydroxy-3-methylpentanoate) (DHAD2), EC 4.2.1.9
   (R)-2,3-Dihydroxy-3-methylpentanoate -> (S)-3-Methyl-2-oxopentanoate + H2O  (cytosol)
   Genes: ilvD [WP_013702182_1]

9. Isoleucine transaminase (ILETA), EC 2.6.1.42
   2-Oxoglutarate + L-Isoleucine <-> (S)-3-Methyl-2-oxopentanoate + L-Glutamate  (cytosol)
   Genes: TRESU_RS10980 [WP_013702282_1]

10. Leucine transaminase (LEUTA), EC 2.6.1.67
   2-Oxoglutarate + L-Leucine <-> 4-Methyl-2-oxopentanoate + L-Glutamate  (cytosol)
   Genes: TRESU_RS10980 [WP_013702282_1]

11. Acetolactate synthase (ACLS), EC 2.2.1.6
   H+ + 2 Pyruvate -> (S)-2-Acetolactate + CO2  (cytosol)
   Genes: ilvB [WP_013702181_1]

12. Ketol-acid reductoisomerase (2,3-dihydroxy-3-methylbutanoate) (KARA1), EC 1.1.1.86
   (R)-2,3-Dihydroxy-3-methylbutanoate + NADP+ <-> (S)-2-Acetolactate + H+ + NADPH  (cytosol)
   Genes: ilvC [WP_013701026_1]

13. 3-isopropylmalate dehydrogenase (IPMD), EC 1.1.1.85
   3-Carboxy-2-hydroxy-4-methylpentanoate + NAD+ -> 3-Carboxy-4-methyl-2-oxopentanoate + H+ + NADH  (cytosol)
   Genes: leuB [WP_013701052_1]

14. 2-Oxo-4-methyl-3-carboxypentanoate decarboxylation (OMCDC), EC 1.1.1.85
   3-Carboxy-4-methyl-2-oxopentanoate + H+ -> 4-Methyl-2-oxopentanoate + CO2  (cytosol)
   Genes: leuB [WP_013701052_1] (can also be spontaneous)

15. 3-isopropylmalate dehydratase (IPPMIa), EC 4.2.1.33
   3-Carboxy-2-hydroxy-4-methylpentanoate <-> 2-Isopropylmaleate + H2O  (cytosol)
   Genes: TRESU_RS07020 [WP_013701559_1] and TRESU_RS07025 [WP_013701560_1]

Genes: ilvN, ilvB, ilvD, TRESU_RS10980, leuB, TRESU_RS07020, TRESU_RS07025, cimA, WP_041612316.1, ilvC, TRESU_RS10760